glycerolipid metabolism in an organism or community that the file does not name
Subsystem of Model Exported from COBRA Toolbox (emilpaulitz/PCM), a genome-scale metabolic model of an organism or community that the file does not name. It holds 6 reactions and 2 genes.

- Adenosine 5-triphosphate + Glycerol + 0.447034 prot_standard → Adenosine 5-diphosphate + H+, proton + sn-Glycerol 3-phosphate in the chloroplast. ATP:glycerol 3-phosphotransferase (EC 2.7.1.30), no gene assigned. Rhea 21644, 21645; KEGG R00847; MetaNetX MNXR100348. Evidence and GPR from Uniprot or BRENDA
- Adenosine 5-diphosphate + H+, proton + sn-Glycerol 3-phosphate + 0.447034 prot_standard → Adenosine 5-triphosphate + Glycerol in the chloroplast. ATP:glycerol 3-phosphotransferase (reversible) (EC 2.7.1.30), no gene assigned. Rhea 21644, 21645; KEGG R00847; MetaNetX MNXR100348. Evidence and GPR from Uniprot or BRENDA
- Glycerol + NAD+ + 0.447034 prot_standard → NADH + H+, proton + D-Glyceraldehyde in the chloroplast. glycerol:NAD+ oxidoreductase (EC 1.1.1.21, 1.1.1.72), no gene assigned. Rhea 30027, 30028; KEGG R01036; MetaNetX MNXR95709. Evidence and GPR from Uniprot or BRENDA
- UDP-Glucose + H+, proton + Sulfite + 123.458 prot_G01159 → H2O, water + UDP-6-sulfoquinovose in the chloroplast. UDP-sulfoquinovose synthase (EC 3.13.1.1), encoded by ATTanz_1_4G40140. Rhea 13197, 13198; KEGG R05775; MetaNetX MNXR190084.
- H2O, water + D-Glyceraldehyde + NAD+ + 0.933783 prot_Q8W033 → NADH + 2 H+, proton + Glycerate in the chloroplast. D-glyceraldehyde:NAD+ oxidoreductase (EC 1.2.1.3), encoded by At4g34240. Rhea 30783, 30784; KEGG R01752; MetaNetX MNXR100310. Imported from aragem model, gpr from Uniprot
- NADP+ + Glycerol + 0.447034 prot_standard → NADPH + H+, proton + D-Glyceraldehyde in the chloroplast. glycerol:NADP+ oxidoreductase (EC 1.1.1.2, 1.1.1.21, 1.1.1.372, 1.1.1.72), no gene assigned. Rhea 23592, 23593; KEGG R01041; MetaNetX MNXR95711. Evidence and GPR from Uniprot or BRENDA

Genes: At4g34240, ATTanz_1_4G40140